Biosynthesis of unsaturated fatty acids in Dehalobacter sp. CF
Subsystem of Path2Models BMID000000142800, a genome-scale metabolic model of Dehalobacter sp. CF. It holds 5 reactions and 5 genes.
The model assigns no subsystems; reactions are grouped by the KEGG pathway of their KEGG reaction, so a group may be only a fragment of its pathway. Arrows are two-way because the pipeline did not curate directions.

1. R07764 (MNXR148_i), EC 4.2.1.134
   H2O + (2E)-Octadecenoyl-[acp] ⇌ 3-Hydroxyoctadecanoyl-[acp]  (intracellular)
   Genes: DCF50_p2718

2. R07763 (MNXR192_i), EC 1.1.1.100
   H(+) + 3-Oxostearoyl-[acp] + NADPH ⇌ 3-Hydroxyoctadecanoyl-[acp] + NADP(+)  (intracellular)
   Genes: DCF50_p2721

3. R07759 (MNXR60504_i), EC 1.1.1.-, 1.1.1.211, 1.1.1.330
   H(+) + 3-oxooctadecanoyl-CoA(4-) + NADPH ⇌ 3-hydroxyoctadecanoyl-CoA(4-) + NADP(+)  (intracellular)
   Genes: DCF50_p2721

4. R07762 (MNXR36453_i), EC 2.3.1.179, 2.3.1.199, 2.3.1.41
   CO(2) + 3-Oxostearoyl-[acp] + holo-[acyl-carrier protein] ⇌ carboxyacetyl-[acyl-carrier protein] + palmitoyl-[acyl-carrier protein]  (intracellular)
   Genes: DCF50_p1292 or DCF50_p2720

5. R07765 (MNXR1839_i), EC 1.3.1.93
   H(+) + NADH(2-) + (2E)-Octadecenoyl-[acp] ⇌ Octadecanoyl-[acyl-carrier protein] + NAD(+)  (intracellular)
   Genes: DCF50_p2723

Genes: DCF50_p2718, DCF50_p1292, DCF50_p2720, DCF50_p2721, DCF50_p2723